Ribosome biogenesis in eukaryotes - Methanothermobacter sp. CaT2
KEGG pathway metc03008
Organism: Methanothermobacter sp. CaT2 (Prokaryotes > Archaea > Methanobacteriota > Methanothermobacter)
Derived from the reference map by orthology, which does not show that the pathway is active here.
Class: Genetic Information Processing > Translation

[Genes]
- MTCT_1470: translation initiation factor 6 [K03264]
- MTCT_0616: ribonuclease P/MRP protein subunit POP5 [K03537; EC 3.1.26.5]
- MTCT_0011: ribonuclease P protein subunit POP4 [K03538; EC 3.1.26.5]
- MTCT_0617: ribonuclease P/MRP protein subunit RPP1 [K03539; EC 3.1.26.5]
- MTCT_0771: nucleolar GTP-binding protein [K06943]
- MTCT_0913: RIO kinase 1 [K07178; EC 2.7.11.1]
- MTCT_1615: 60S ribosomal export protein NMD3 [K07562]
- MTCT_0608: U3 small nucleolar ribonucleoprotein protein IMP4 [K14561]
- MTCT_1106: nucleolar protein 56 [K14564]
- MTCT_0614: ribosome maturation protein SDO1 [K14574]
- MTCT_1478: adenylate kinase [K18532; EC 2.7.4.3]
